AGORA2 Bacteroides dorei CL03T12C01: Glycine, serine, alanine, and threonine metabolism
Organism: Bacteroides dorei CL03T12C01
23 reactions and 35 genes.

- O-Acetyl-L-serine + Pyrazole ⇌ Acetate + beta-Pyrazol-1-ylalanine + H+ in the cytosol. O3-acetyl-L-serine:pyrazole 1-(2-amino-2-carboxyethyl)transferase, encoded by WP_007844493.1.
- L-aspartate + ATP → 4-Phospho-L-aspartate + ADP in the cytosol. aspartate kinase, irreversible, encoded by 997877.3.1556.peg or 997877.3.177.peg or 997877.3.2199.peg.
- L-Aspartate 4-semialdehyde + NADP+ + phosphate ⇌ 4-Phospho-L-aspartate + H+ + NADPH in the cytosol. aspartate-semialdehyde dehydrogenase (EC 1.2.1.11), encoded by 997877.3.1624_2.peg. MetaNetX MNXR832.
- Choline sulfate + H2O → Choline + H+ + sulfate in the cytosol. Choline sulfate sulfohydrolase (EC 3.1.6.6), encoded by ABI39_RS18045 or ABI39_RS18750 or ABI39_RS06350. MetaNetX MNXR1156.
- Choline + NAD+ → betaine aldehyde + H+ + NADH in the cytosol. choline dehydrogenase (EC 1.1.1.-, 1.1.1.1), encoded by GKD17_RS19940 or ABI39_RS03515 or WP_007845947.1 or ABI39_RS07615. Rhea 33054; KEGG R08557; MetaNetX MNXR96697.
- Acetyl-CoA + L-2,4-Diaminobutanoate ⇌ CoA + H+ + N-gamma-Acetyldiaminobutyrate in the cytosol. L-2,4-diaminobutyrate acetyltransferase, encoded by lipB.
- H+ + 3-hydroxypyruvate + NADH ⇌ D-glycerate + NAD+ in the cytosol. glycerate dehydrogenase (EC 1.1.1.29), encoded by ABI39_RS00375 or ABI39_RS00375 or WP_007854148.1 or ABI39_RS00375. MetaNetX MNXR2769.
- H+ + 3-hydroxypyruvate + NADPH ⇌ D-glycerate + NADP+ in the cytosol. Glycerate dehydrogenase (NADP) (EC 1.1.1.79, 1.1.1.81), encoded by ABI39_RS00375 or ABI39_RS00375. MetaNetX MNXR3016.
- L-homoserine + NAD+ ⇌ L-Aspartate 4-semialdehyde + H+ + NADH in the cytosol. homoserine dehydrogenase (NADH) (EC 1.1.1.3), encoded by 997877.3.1556_1.peg. MetaNetX MNXR3044.
- L-homoserine + NADP+ ⇌ L-Aspartate 4-semialdehyde + H+ + NADPH in the cytosol. homoserine dehydrogenase (NADPH) (EC 1.1.1.3), encoded by 997877.3.1556.peg. MetaNetX MNXR3045.
- ATP + L-homoserine → ADP + H+ + O-phosphonato-L-homoserine(2-) in the cytosol. homoserine kinase (EC 2.7.1.39), encoded by 997877.3.1555_7.peg. Rhea 13988; KEGG R01771; MetaNetX MNXR100737.
- H2O + O-phosphonato-L-homoserine(2-) → phosphate + L-threonine in the cytosol. Threonine Synthase (EC 4.2.3.1), encoded by 997877.3.1554.peg. KEGG R01466; MetaNetX MNXR104846.
- L-threonine → Acetaldehyde + Glycine in the cytosol. Threonine aldolase, encoded by 997877.3.4164.peg.
- Glycine + H+ + Lipoylprotein → S-Aminomethyldihydrolipoylprotein + CO2 in the cytosol. glycine-cleavage complex (EC 1.4.4.2), encoded by ABI39_RS15100. MetaNetX MNXR55549.
- S-Aminomethyldihydrolipoylprotein + 5,6,7,8-Tetrahydrofolate → Dihydrolipolprotein + 5,10-Methylenetetrahydrofolate + Ammonium in the cytosol. glycine cleavage complex (EC 2.1.2.10), encoded by (ABI39_RS18950 and ABI39_RS04240) or (purN or ABI39_RS06315). MetaNetX MNXR82977.
- Dihydrolipolprotein + NAD+ → H+ + Lipoylprotein + NADH in the cytosol. glycine-cleavage complex (EC 1.8.1.4), encoded by ABI39_RS05965 or (ABI39_RS04240 and ABI39_RS15100) or (ABI39_RS04240 and unknown genes. MetaNetX MNXR2572.
- L-serine + 5,6,7,8-Tetrahydrofolate ⇌ Glycine + H2O + 5,10-Methylenetetrahydrofolate in the cytosol. Glycine Hydroxymethyltransferase, Reversible (EC 2.1.2.1), encoded by 997877.3.94.peg. Rhea 15484; KEGG R00945; MetaNetX MNXR100142.
- Acetyl-CoA + Glycine ⇌ L-2-amino-3-oxobutanoic acid + CoA in the cytosol. glycine C-acetyltransferase (EC 2.3.1.29), encoded by 997877.3.2410_4.peg or 997877.3.277_5.peg or 997877.3.4583_4.peg. MetaNetX MNXR69171.
- NAD+ + L-threonine → L-2-amino-3-oxobutanoic acid + H+ + NADH in the cytosol. L-threonine dehydrogenase (EC 1.1.1.103), encoded by 997877.3.2411.peg. MetaNetX MNXR69968.
- L-threonine → 2-Oxobutanoate + Ammonium in the cytosol. L-Threonine Deaminase (EC 4.3.1.19), encoded by 997877.3.2165_1.peg. KEGG R00996; MetaNetX MNXR104714.
- 3-Phospho-D-glycerate + NAD+ ⇌ 3-phosphonatooxypyruvate(3-) + H+ + NADH in the cytosol. 3-Phospho-D-glycerateNAD+ 2-oxidoreductase (EC 1.1.1.95), encoded by 997877.3.199.peg or 997877.3.2147.peg. MetaNetX MNXR4184.
- 3-phosphonatooxypyruvate(3-) + L-glutamate → 2-Oxoglutarate + O-Phospho-L-serine in the cytosol. Phosphoserine Transaminase (EC 2.6.1.52), encoded by 997877.3.200_2.peg. Rhea 14332; KEGG R04173; MetaNetX MNXR103225.
- H2O + O-Phospho-L-serine → phosphate + L-serine in the cytosol. Phosphoserine Phosphatase (L-Serine) (EC 3.1.3.3), encoded by 997877.3.285_4.peg. Rhea 21211; KEGG R00582; MetaNetX MNXR103260.

Genes: WP_007844493.1, 997877.3.1624_2.peg, 997877.3.1556.peg, 997877.3.177.peg, 997877.3.2199.peg, GKD17_RS19940, ABI39_RS03515, WP_007845947.1, ABI39_RS07615, ABI39_RS18045, ABI39_RS18750, ABI39_RS06350, lipB, ABI39_RS15100, ABI39_RS18950, ABI39_RS04240, purN, ABI39_RS06315, ABI39_RS05965, 997877.3.94.peg, 997877.3.2410_4.peg, 997877.3.277_5.peg, 997877.3.4583_4.peg, ABI39_RS00375, WP_007854148.1, 997877.3.1556_1.peg, 997877.3.1555_7.peg, 997877.3.199.peg, 997877.3.2147.peg, 997877.3.200_2.peg, 997877.3.285_4.peg, 997877.3.4164.peg, 997877.3.2411.peg, 997877.3.2165_1.peg, 997877.3.1554.peg